Pentose phosphate pathway in Bacteroides intestinalis
Subsystem of 329854.0 (lanl/friendlyNets), a genome-scale metabolic model of Bacteroides intestinalis. It holds 13 reactions and 17 genes.
The model file names no subsystems; reactions are grouped by the subsystem or pathway that their identifiers have in BiGG, VMH, KEGG or MetaCyc, so a group may be only a fragment of its pathway.

- ATP + D-Ribose -> ADP + H+ + ribose-5-phosphate in the cytosol. ATP:D-ribose 5-phosphotransferase (EC 2.7.1.15), encoded by UCB41176.1 or UCB39698.1 or UCB40677.1 or UCB39282.1.
- ribose-5-phosphate <-> D-Ribulose5-phosphate in the cytosol. D-ribose-5-phosphate aldose-ketose-isomerase (EC 5.3.1.6), encoded by UCB39361.1 or UCB38918.1.
- D-Ribulose5-phosphate <-> D-Xylulose5-phosphate in the cytosol. D-Ribulose-5-phosphate 3-epimerase (EC 5.1.3.1), encoded by UCB40019.1.
- Glyceraldehyde3-phosphate + Sedoheptulose7-phosphate <-> ribose-5-phosphate + D-Xylulose5-phosphate in the cytosol. Sedoheptulose-7-phosphate:D-glyceraldehyde-3-phosphate glycolaldehyde transferase (EC 2.2.1.1), encoded by UCB39360.1.
- ATP + ribose-5-phosphate <-> AMP + H+ + PRPP in the cytosol. ATP:D-ribose-5-phosphate diphosphotransferase (EC 2.7.6.1), encoded by UCB38881.1.
- ATP + 2-keto-3-deoxygluconate -> ADP + H+ + 2-Keto-3-deoxy-6-phosphogluconate in the cytosol. ATP:2-dehydro-3-deoxy-D-gluconate 6-phosphotransferase (EC 2.7.1.178, 2.7.1.45), encoded by UCB38594.1 or UCB39515.1.
- 2-Keto-3-deoxy-6-phosphogluconate <-> Pyruvate + Glyceraldehyde3-phosphate in the cytosol. 2-dehydro-3-deoxy-D-gluconate-6-phosphate D-glyceraldehyde-3-phosphate-lyase (EC 4.1.2.-, 4.1.2.14), encoded by UCB38595.1.
- Sedoheptulose7-phosphate + Glyceraldehyde3-phosphate <-> D-fructose-6-phosphate + D-Erythrose4-phosphate in the cytosol. sedoheptulose-7-phosphate:D-glyceraldehyde-3-phosphate glyceronetransferase (EC 2.2.1.2), encoded by UCB39619.1.
- deoxyribose-5-phosphate <-> Acetaldehyde + Glyceraldehyde3-phosphate in the cytosol. 2-deoxy-D-ribose-5-phosphate acetaldehyde-lyase (D-glyceraldehyde-3-phosphate-forming) (EC 4.1.2.4), encoded by UCB40663.1.
- 6-phospho-D-glucono-1-5-lactone + H2O -> H+ + 6-Phospho-D-gluconate in the cytosol. 6-Phospho-D-glucono-1,5-lactone lactonohydrolase (EC 3.1.1.31), encoded by UCB39226.1.
- NADP + 6-Phospho-D-gluconate -> NADPH + CO2 + D-Ribulose5-phosphate in the cytosol. 6-Phospho-D-gluconate:NADP+ 2-oxidoreductase (decarboxylating) (EC 1.1.1.351, 1.1.1.44), encoded by UCB39228.1.
- ADP + H+ + deoxyribose-5-phosphate <-> Thyminose + ATP in the cytosol. Deoxyribokinase (EC 2.7.1.15), encoded by UCB41176.1 or UCB39698.1 or UCB40677.1 or UCB39282.1.
- Gluconolactone + H2O -> GLCN + H+ in the cytosol. D-Glucono-1,5-lactone lactonohydrolase (EC 3.1.1.17), encoded by UCB40584.1.

Genes: UCB38595.1, UCB39361.1, UCB38918.1, UCB41176.1, UCB39698.1, UCB40677.1, UCB39282.1, UCB38594.1, UCB39515.1, UCB40019.1, UCB39226.1, UCB39619.1, UCB40663.1, UCB38881.1, UCB39228.1, UCB39360.1, UCB40584.1